Vitamin B12 metabolism in Clostridium sp. 7_2_43FAA
Subsystem of AGORA 1.03 Clostridium sp. 7_2_43FAA, a genome-scale metabolic model of Clostridium sp. 7_2_43FAA. It holds 16 reactions and 11 genes.

1. Cobinamide adenyltransferase (CBIAT), EC 2.5.1.17
   ATP + Cobinamide + proton <-> Adenosyl cobinamide + triphosphate(5-)  (cytosol)
   Genes: 457396.3.peg.1008 or 457396.3.peg.2527

2. Adenosyl cobinamide kinase (ADOCBIK), EC 2.7.1.156
   Adenosyl cobinamide + ATP -> Adenosyl cobinamide phosphate + ADP + proton  (cytosol)
   Genes: 457396.3.peg.2526

3. Adenosyl cobinamide phosphate guanyltransferase (ACBIPGT), EC 2.7.7.62
   Adenosyl cobinamide phosphate + GTP + proton -> Adenosine-GDP-cobinamide + Diphosphate  (cytosol)
   Genes: 457396.3.peg.2526

4. Adenosylcobalamin 5-phosphate synthase (ADOCBLS), EC 2.7.8.26
   Adenosine-GDP-cobinamide + N1-(alpha-D-ribosyl)-5,6-dimethylbenzimidazole -> Adenosylcobalamin + GMP + proton  (cytosol)
   Genes: 457396.3.peg.2525

5. cob(I)alamin adenosyltransferase (CBLAT), EC 2.5.1.17
   ATP + Cob(I)alamin + proton <-> Adenosylcobalamin + triphosphate(5-)  (cytosol)
   Genes: 457396.3.peg.1008 or 457396.3.peg.2527

6. Adenosyl cobinamide kinase (GTP) (ADOCBIK2)
   Adenosyl cobinamide + GTP -> Adenosyl cobinamide phosphate + GDP + proton  (cytosol)
   Genes: 457396.3.peg.2526

7. cob(I)yrinic acid a,c-diamide adenosyltransferase (CYRDAAT), EC 2.5.1.17
   ATP + Cob(I)yrinate a,c diamide + proton -> Adenosyl cobyrinate diamide + triphosphate(5-)  (cytosol)
   Genes: 457396.3.peg.1008 or 457396.3.peg.2527

8. adenosylcobyric acid synthase (glutamine-hydrolysing) (ADCYRS), EC 6.3.5.10
   Adenosyl cobyrinate diamide + 4 ATP + 4 L-glutamine + 4 Water -> adenosyl-cobyric acid + 4 ADP + 4 L-glutamate(1-) + 4 proton + 4 hydrogenphosphate  (cytosol)
   Genes: 457396.3.peg.2516

9. adenosylcobinamide-phosphate synthase (ADCPS1), EC 6.3.1.10
   adenosyl-cobyric acid + 1-Aminopropan-2-ol + ATP -> Adenosyl cobinamide + ADP + proton + hydrogenphosphate  (cytosol)
   Genes: 457396.3.peg.2522

10. adenosylcobinamide-phosphate synthase (ADCPS2), EC 6.3.1.10
   adenosyl-cobyric acid + D-1-Aminopropan-2-ol O-phosphate + ATP -> Adenosyl cobinamide phosphate + ADP + proton + hydrogenphosphate  (cytosol)
   Genes: 457396.3.peg.2522

11. alpha-ribazole 5-phosphate phosphatase (RZ5PP), EC 3.1.3.73
   N1-(5-Phospho-alpha-D-ribosyl)-5,6-dimethylbenzimidazole + Water -> hydrogenphosphate + N1-(alpha-D-ribosyl)-5,6-dimethylbenzimidazole  (cytosol)
   Genes: 457396.3.peg.2523

12. threonine-phosphate decarboxylase (THRPD)
   proton + L-Threonine O-3-phosphate -> D-1-Aminopropan-2-ol O-phosphate + carbon dioxide  (cytosol)
   Genes: 457396.3.peg.2521

13. uroporphyrinogen methyltransferase (UPP3MT), EC 2.1.1.107
   2 S-Adenosyl-L-methionine + Uroporphyrinogen III -> 2 S-Adenosyl-L-homocysteine + dihydrosirohydrochlorin + proton  (cytosol)
   Genes: 457396.3.peg.2087

14. sirohydrochlorin dehydrogenase (NAD) (SHCHD2), EC 1.3.1.76
   dihydrosirohydrochlorin + Nicotinamide adenine dinucleotide -> proton + Nicotinamide adenine dinucleotide - reduced + sirohydrochlorin  (cytosol)
   Genes: 457396.3.peg.2087 and 457396.3.peg.2089

15. sirohydrochlorin cobaltochelatase, irreversible (SHCHCC2)
   Co2+ + sirohydrochlorin -> cobalt-precorrin 2 + proton  (cytosol)
   Genes: 457396.3.peg.2084

16. sirohydrochlorin ferrochelatase (SHCHF), EC 4.99.1.4
   Fe2+ + sirohydrochlorin -> 3 proton + Siroheme  (cytosol)
   Genes: 457396.3.peg.2089